Taurine and hypotaurine metabolism - Streptomyces malaysiensis subsp. malaysiensis CGMCC0516
KEGG pathway sauo00430
Organism: Streptomyces malaysiensis subsp. malaysiensis CGMCC0516 (Prokaryotes > Bacteria > Actinomycetota > Streptomyces)
The steps and any description are KEGG's general ones. This genome's genes are matched to them by orthology.
Class: Metabolism > Metabolism of other amino acids

## Phosphate acetyltransferase-acetate kinase pathway, acetyl-CoA => acetate (module M00579, complete in this genome)
Step 1: Acetyl-CoA <=> Acetyl phosphate. Acetyl-CoA + Orthophosphate <=> CoA + Acetyl phosphate (R00230, EC 2.3.1.8). Catalysed by phosphate acetyltransferase: BV401_30665.
Step 2: Acetyl phosphate <=> Acetate. ATP + Acetate <=> ADP + Acetyl phosphate (R00315, EC 2.7.2.1). Catalysed by acetate kinase: BV401_30660.

## Further reactions
* L-Cysteate => Taurine. L-Cysteate <=> Taurine + CO2 (R01682, EC 4.1.1.15). Catalysed by glutamate decarboxylase: BV401_21425.
* 2-Oxoglutarate + Taurine => L-Glutamate + Sulfoacetaldehyde. Taurine + 2-Oxoglutarate <=> Sulfoacetaldehyde + L-Glutamate (R01684, EC 2.6.1.55). Catalysed by taurine---2-oxoglutarate transaminase: BV401_24350.
* L-Glutamate => 2-Oxoglutarate. L-Glutamate + NAD+ + H2O <=> 2-Oxoglutarate + Ammonia + NADH + H+ (R00243, EC 1.4.1.2). Catalysed by glutamate dehydrogenase: BV401_19025.
* Taurine => 5-L-Glutamyl-taurine. (5-L-Glutamyl)-peptide + Taurine <=> Peptide + 5-L-Glutamyl-taurine (R01687, EC 2.3.2.2). Catalysed by gamma-glutamyltranspeptidase / glutathione hydrolase: BV401_27775, BV401_34140, BV401_00915.
* Taurine => Aminoacetaldehyde + Sulfite. Taurine + 2-Oxoglutarate + Oxygen <=> Sulfite + Aminoacetaldehyde + Succinate + CO2 (R05320, EC 1.14.11.17). Catalysed by taurine dioxygenase: BV401_04445.
* L-Alanine <=> Pyruvate. L-Alanine + NAD+ + H2O <=> Pyruvate + Ammonia + NADH + H+ (R00396, EC 1.4.1.1). Catalysed by alanine dehydrogenase: BV401_12070.
* 3-Sulfino-L-alanine => Hypotaurine. 3-Sulfino-L-alanine <=> Hypotaurine + CO2 (R02466, EC 4.1.1.15). Catalysed by glutamate decarboxylase: BV401_21425.

## Compounds on the reference map, across all species
Pyruvate; Acetyl-CoA; L-Glutamate; 2-Oxoglutarate; Acetate; L-Alanine; Acetaldehyde; Sulfite; L-Cysteine; Acetyl phosphate; Taurine; L-Cysteate; Hypotaurine; Sulfoacetaldehyde; 3-Sulfino-L-alanine; Cysteamine; Taurocyamine; N-Phosphotaurocyamine; Taurocholate; 2-Hydroxyethanesulfonate; 5-L-Glutamyl-taurine; Aminoacetaldehyde; Sulfoacetate; Sulfoacetyl-CoA

## Modules complete in this genome
* Phosphate acetyltransferase-acetate kinase pathway, acetyl-CoA => acetate (M00579)

## Related pathways
* Cysteine and methionine metabolism; Cyanoamino acid metabolism; Glutathione metabolism; Pyruvate metabolism; Sulfur metabolism
